De Novo Triacylglycerol Biosynthesis TG(22:0/22:1(13Z)/24:0) (SMP0077001, PW078017)

Organism: Bos taurus
Category: Metabolic

Steps:
1. NADH + Dihydroxyacetone phosphate + Hydrogen Ion => NAD + Glycerol 3-phosphate; catalysed by Glycerol-3-phosphate dehydrogenase [NAD(+)], cytoplasmic (GPD1)
2. Docosanoyl-CoA + Glycerol 3-phosphate => Coenzyme A + LPA(22:0/0:0); catalysed by Dihydroxyacetone phosphate acyltransferase (GNPAT)
3. Transport: LPA(22:0/0:0) [Mitochondrial Outer Membrane] => LPA(22:0/0:0) [Endoplasmic Reticulum Membrane]
4. LPA(22:0/0:0) + Erucoyl-CoA => Coenzyme A + PA(22:0/22:1(13Z)); catalysed by 1-acyl-sn-glycerol-3-phosphate acyltransferase alpha (AGPAT1)
5. Water + PA(22:0/22:1(13Z)) => DG(22:0/22:1(13Z)/0:0) + Phosphate; catalysed by Lipin 1 (LPIN1)
6. Tetracosanoyl-CoA + DG(22:0/22:1(13Z)/0:0) => Coenzyme A + TG(22:0/22:1(13Z)/24:0); catalysed by Diacylglycerol O-acyltransferase 1 (DGAT1)

Linked pathways:
Glycolysis via Dihydroxyacetone phosphate

Proteins:
Glycerol-3-phosphate dehydrogenase [NAD(+)], cytoplasmic (GPD1, Q5EA88); Dihydroxyacetone phosphate acyltransferase (GNPAT, A4IF87); Lipin 1 (LPIN1, E1BPE8); Diacylglycerol O-acyltransferase 1 (DGAT1, Q8MK44); 1-acyl-sn-glycerol-3-phosphate acyltransferase alpha (AGPAT1, Q95JH2)

Metabolites:
Coenzyme A; DG(22:0/22:1(13Z)/0:0); Dihydroxyacetone phosphate; Docosanoyl-CoA; Erucoyl-CoA; Glycerol 3-phosphate; Hydrogen Ion; LPA(22:0/0:0); NAD; NADH; PA(22:0/22:1(13Z)); Phosphate; TG(22:0/22:1(13Z)/24:0); Tetracosanoyl-CoA; Water

Summary:
A triglyceride (TG, triacylglycerol, TAG, or triacylglyceride) is an ester derived from glycerol and three fatty acids. Triglycerides are the main constituents of body fat in humans and other animals, as well as vegetable fat. They are also present in the blood to enable the bidirectional transference of adipose fat and blood glucose from the liver, and are a major component of human skin oils (Wikipedia). De novo biosynthesis of triglycerides is also known as the phosphatidic acid pathway, and it is mainly associated with the liver and adipose tissue. All membrane-localized enzymes are coloured dark green in the image. First, dihydroxyacetone phosphate (or glycerone phosphate) from glycolysis is used by the cytosolic enzyme glycerol-3-phosphate dehydrogenase [NAD(+)] to synthesize sn-glycerol 3-phosphate. Second, the mitochondrial outer membrane enzyme glycerol-3-phosphate acyltransferase esterifies an acyl-group to the sn-1 position of sn-glycerol 3-phosphate to form 1-acyl-sn-glycerol 3-phosphate (lysophosphatidic acid or LPA). The next three steps are localized to the endoplasmic reticulum membrane. The enzyme 1-acyl-sn-glycerol-3-phosphate acyltransferase converts LPA into phosphatidic acid (1,2-diacyl-sn-glycerol 3-phosphate) by esterifying an acyl-group to the sn-2 position of the glycerol backbone. Next, magnesium-dependent phosphatidate phosphatase catalyzes the conversion of phosphatidic acid into diacylglycerol. Last, the enzyme diacylglycerol O-acyltransferase synthesizes triacylglycerol from diacylglycerol and a fatty acyl-CoA.